Phenylalanine metabolism in Clostridium clostridioforme 90B1
Subsystem of AGORA2 Clostridium clostridioforme 90B1, a genome-scale metabolic model of Clostridium clostridioforme 90B1, version 2.01. It holds 14 reactions and 24 genes.

- D-Erythrose 4-phosphate + Water + Phosphoenolpyruvate => 2-Dehydro-3-deoxy-D-arabino-heptonate 7-phosphate + hydrogenphosphate in the cytosol. 3-deoxy-D-arabino-heptulosonate 7-phosphate synthetase (EC 4.1.2.15), encoded by unknown gene and HMPREF1086_RS16265 and HMPREF1086_RS23160.
- 2-Dehydro-3-deoxy-D-arabino-heptonate 7-phosphate => 3-Dehydroquinate + hydrogenphosphate in the cytosol. 3-dehydroquinate synthase (EC 4.2.3.4), encoded by HMPREF1086_RS17500 or WP_002583176.1.
- 3-Dehydroquinate => 3-Dehydroshikimate + Water in the cytosol. 3-dehydroquinate dehydratase, irreversible (EC 4.2.1.10), encoded by HMPREF1086_RS03105.
- 3-Dehydroshikimate + proton + Nicotinamide adenine dinucleotide phosphate - reduced <=> Nicotinamide adenine dinucleotide phosphate + Shikimate in the cytosol. shikimate dehydrogenase (EC 1.1.1.25), encoded by HMPREF1086_RS03120 or WP_002583866.1.
- ATP + Shikimate => ADP + proton + Shikimate 5-phosphate in the cytosol. shikimate kinase (EC 2.7.1.71), encoded by 999409.3.2424_1.peg or 999409.3.679_1.peg.
- Phosphoenolpyruvate + Shikimate 5-phosphate <=> 5-O-(1-Carboxyvinyl)-3-phosphoshikimate + hydrogenphosphate in the cytosol. 3-phosphoshikimate 1-carboxyvinyltransferase (EC 2.5.1.19), encoded by 999409.3.3431.peg.
- 5-O-(1-Carboxyvinyl)-3-phosphoshikimate => chorismate + hydrogenphosphate in the cytosol. chorismate synthase (EC 4.2.3.5), encoded by 999409.3.4184_9.peg.
- chorismate => Prephenate in the cytosol. chorismate mutase (EC 5.4.99.5), encoded by 999409.3.4257_10_13.peg.
- L-Arogenate + Oxaloacetate <=> L-aspartate + Prephenate in the cytosol. L-arogenate:2-oxoglutarate aminotransferase (EC 2.6.1.57), encoded by 999409.3.1506_21.peg or 999409.3.2473_21.peg or 999409.3.2737_21.peg or 999409.3.3140_21.peg or 999409.3.3275_21.peg or 999409.3.3277_21.peg or 999409.3.4638_21.peg or 999409.3.4639_21.peg or 999409.3.710_16_21.peg or 999409.3.710_16_21.peg or 999409.3.711_20.peg.
- proton + Prephenate => Carbon dioxide + Water + keto-phenylpyruvate in the cytosol. prephenate dehydratase (EC 4.2.1.51), encoded by 999409.3.4257_10_13.peg.
- 2-Oxoglutarate + L-phenylalanine <=> L-glutamate + keto-phenylpyruvate in the cytosol. Phenylalanine Transaminase (EC 2.6.1.1, 2.6.1.42, 2.6.1.5, 2.6.1.57, 2.6.1.58, 2.6.1.9), encoded by 999409.3.1506_21.peg or 999409.3.2473_21.peg or 999409.3.2737_21.peg or 999409.3.3140_21.peg or 999409.3.3275_21.peg or 999409.3.3277_21.peg or 999409.3.4638_21.peg or 999409.3.4639_21.peg or 999409.3.710_16_21.peg or 999409.3.710_16_21.peg or 999409.3.711_20.peg.
- 2 L-dopa + 2 2-Oxoglutarate <=> 2 3-(4-hydroxyphenyl)pyruvate + 2 L-glutamate + O2 in the cytosol. 3,4-Dihydroxy-L-phenylalanine:2-oxoglutarate aminotransferase, encoded by WP_002586559.1.
- Water + 2-Hydroxy-6-oxonona-2,4-diene-1,9-dioate => proton + 2-Oxopent-4-enoate + Succinate in the cytosol. 2-hydroxy-6-ketonona-2,4-dienedioic acid hydrolase (EC 3.7.1.-), encoded by HMPREF1086_RS03790.
- Water + 2-hydroxy-6-ketononatrienedioate => Fumarate + proton + 2-Oxopent-4-enoate in the cytosol. 2-hydroxy-6-ketononotrienedioate hydrolase (EC 3.7.1.14), encoded by HMPREF1086_RS03790.